Cofactor and Prosthetic Group Biosynthesis in an organism or community that the file does not name
Subsystem of SRR9220351.asm1 (Gibbons-Lab/2021_microbiome_course_data), a genome-scale metabolic model of an organism or community that the file does not name. It holds 103 reactions and 77 genes.
The model file names no subsystems; reactions are grouped by the subsystem or pathway that their identifiers have in BiGG, VMH, KEGG or MetaCyc, so a group may be only a fragment of its pathway.

1. P-aminobenzoyl-glutamate hydrolase
   4-aminobenzoyl-glutamate + H2O <=> 4-Aminobenzoate + L-Glutamate  (cytosol)
   Genes: k141_29_44 and k141_57_3

2. Dihydrofolate synthase, EC 6.3.2.12, 6.3.2.17
   ATP + Dihydropteroate + L-Glutamate => ADP + 7,8-Dihydrofolate + H+ + Phosphate  (cytosol)
   Genes: k141_208_2

3. Dihydrofolate reductase, EC 1.5.1.3
   7,8-Dihydrofolate + H+ + NADPH <=> NADP+ + 5,6,7,8-Tetrahydrofolate  (cytosol)
   Genes: k141_107_15 or k141_31_11 or k141_31_12 or k141_72_5

4. Glutamyl-tRNA synthetase, EC 6.1.1.17, 6.1.1.24
   ATP + L-Glutamate + TRNA (Glu) => AMP + L-Glutamyl-tRNA(Glu) + Diphosphate  (cytosol)
   Genes: k141_100_6

5. Glutamyl-tRNA reductase, EC 1.2.1.70
   L-Glutamyl-tRNA(Glu) + H+ + NADPH => L-Glutamate 1-semialdehyde + NADP+ + TRNA (Glu)  (cytosol)

6. Glutamate-1-semialdehyde aminotransferase, EC 5.4.3.8
   L-Glutamate 1-semialdehyde <=> 5-Amino-4-oxopentanoate  (cytosol)

7. Porphobilinogen synthase, EC 4.2.1.24
   2 5-Amino-4-oxopentanoate => 2 H2O + H+ + Porphobilinogen  (cytosol)

8. Hydroxymethylbilane synthase, EC 2.5.1.61, 4.3.1.8
   H2O + 4 Porphobilinogen => Hydroxymethylbilane + 4 Ammonium  (cytosol)

9. Uroporphyrinogen-III synthase, EC 4.2.1.75
   Hydroxymethylbilane => H2O + Uroporphyrinogen III  (cytosol)

10. Uroporphyrinogen decarboxylase (uroporphyrinogen III), EC 4.1.1.37
   4 H+ + Uroporphyrinogen III => 4 CO2 + Coproporphyrinogen III  (cytosol)

11. Coproporphyrinogen oxidase (O2 required), EC 1.3.3.3
   Coproporphyrinogen III + 2 H+ + O2 => 2 CO2 + 2 H2O + Protoporphyrinogen IX  (cytosol)
   Genes: k141_88_11

12. Protoporphyrinogen oxidase (aerobic), EC 1.3.3.4
   1.5 O2 + Protoporphyrinogen IX => 3 H2O + Protoporphyrin  (cytosol)
   Genes: k141_33_41

13. Ferrochelatase, EC 4.99.1.1
   Fe2+ + Protoporphyrin => 2 H+ + Protoheme  (cytosol)

14. Oxygen Independent coproporphyrinogen-III oxidase, EC 1.3.98.3, 1.3.99.22
   2 S-Adenosyl-L-methionine + Coproporphyrinogen III => 2 CO2 + 2 5'-Deoxyadenosine + 2 L-Methionine + Protoporphyrinogen IX  (cytosol)
   Genes: k141_88_11

15. 5'-deoxyadenosine nuclosidase
   5'-Deoxyadenosine + H2O => 5'-deoxyribose + Adenine  (cytosol)
   Genes: k141_141_2

16. GSEALD
   L-Glutamate 1-semialdehyde + H2O + NADP+ => L-Glutamate + 2 H+ + NADPH  (cytosol)

17. Pyridoxal 5-phosphate synthase, EC 4.3.3.6
   Glyceraldehyde 3-phosphate + L-Glutamine + D-Ribulose 5-phosphate <=> L-Glutamate + 3 H2O + H+ + Phosphate + Pyridoxal 5'-phosphate  (cytosol)

18. D-alanine transaminase
   D-Alanine + Pyridoxal 5'-phosphate => Pyridoxamine 5'-phosphate + Pyruvate  (cytosol)
   Genes: k141_33_43

19. Hypothetical enyme, EC 3.1.3.74
   H2O + Pyridoxamine 5'-phosphate => Phosphate + Pyridoxamine  (cytosol)
   Genes: k141_193_47

20. Pyridoxamine kinase, EC 2.7.1.35
   ATP + Pyridoxamine => ADP + H+ + Pyridoxamine 5'-phosphate  (cytosol)
   Genes: k141_11_63

21. 1-deoxy-D-xylulose 5-phosphate synthase, EC 2.2.1.7
   Glyceraldehyde 3-phosphate + H+ + Pyruvate => CO2 + 1-deoxy-D-xylulose 5-phosphate  (cytosol)
   Genes: k141_140_69

22. 1-deoxy-D-xylulose reductoisomerase, EC 1.1.1.267
   1-deoxy-D-xylulose 5-phosphate + H+ + NADPH => 2-C-methyl-D-erythritol 4-phosphate + NADP+  (cytosol)

23. Thiazole phosphate synthesis
   ATP + L-Cysteine + 1-deoxy-D-xylulose 5-phosphate + L-Tyrosine => 4-Hydroxy-benzyl alcohol + 4-Methyl-5-(2-phosphoethyl)-thiazole + L-Alanine + AMP + CO2 + H2O + H+ + Diphosphate  (cytosol)
   Genes: k141_33_5 or k141_33_64 or (k141_208_24 and k141_36_14) or (k141_33_5 and k141_36_14)

24. Thiamine-phosphate diphosphorylase, EC 2.5.1.3
   2-Methyl-4-amino-5-hydroxymethylpyrimidine diphosphate + 4-Methyl-5-(2-phosphoethyl)-thiazole + H+ => Diphosphate + Thiamin monophosphate  (cytosol)
   Genes: k141_11_63

25. Alanine transaminase
   L-Alanine + Pyridoxal 5'-phosphate => Pyridoxamine 5'-phosphate + Pyruvate  (cytosol)
   Genes: k141_33_43

26. Pyridoxal 5-phosphate phosphatase, EC 3.1.3.74
   H2O + Pyridoxal 5'-phosphate => Phosphate + Pyridoxal  (cytosol)
   Genes: k141_142_78 or k141_149_5 or k141_179_48 or k141_193_47 or k141_89_3

27. Pyridoxal kinase, EC 2.7.1.35
   ATP + Pyridoxal => ADP + H+ + Pyridoxal 5'-phosphate  (cytosol)
   Genes: k141_11_63

28. 4-Hydroxy-L-threonine kinase, EC 2.7.1
   4-Hydroxy-L-threonine + ATP => ADP + H+ + O-Phospho-4-hydroxy-L-threonine  (cytosol)
   Genes: k141_176_30

29. 4-amino-4-deoxychorismate synthase, EC 2.6.1.85
   Chorismate + L-Glutamine => 4-amino-4-deoxychorismate + L-Glutamate  (cytosol)
   Genes: k141_200_4 or k141_74_22 or k141_74_23 or (k141_74_22 and k141_74_23)

30. 4-aminobenzoate synthase, EC 4.1.3.38
   4-amino-4-deoxychorismate => 4-Aminobenzoate + H+ + Pyruvate  (cytosol)
   Genes: k141_54_1 or k141_74_22

31. 5-amino-6-(5-phosphoribosylamino)uracil reductase, EC 1.1.1.193
   5-Amino-6-(5'-phosphoribosylamino)uracil + H+ + NADPH => 5-Amino-6-(5'-phosphoribitylamino)uracil + NADP+  (cytosol)
   Genes: k141_193_44

32. Pyrimidine phosphatase, EC 3.1.3.-, 3.1.3.104
   5-Amino-6-(5'-phosphoribitylamino)uracil + H2O => 4-(1-D-Ribitylamino)-5-aminouracil + Phosphate  (cytosol)
   Genes: k141_142_78

33. Riboflavin synthase, EC 2.5.1.78, 2.5.1.9
   4-(1-D-Ribitylamino)-5-aminouracil + 3,4-dihydroxy-2-butanone 4-phosphate => 6,7-Dimethyl-8-(1-D-ribityl)lumazine + 2 H2O + Phosphate  (cytosol)

34. Riboflavin synthase, EC 2.5.1.9
   2 6,7-Dimethyl-8-(1-D-ribityl)lumazine => 4-(1-D-Ribitylamino)-5-aminouracil + Riboflavin C17H20N4O6  (cytosol)

35. Flavin reductase, EC 1.5.1.30, 1.5.1.41
   H+ + NADPH + Riboflavin C17H20N4O6 => NADP+ + Reduced riboflavin  (cytosol)
   Genes: k141_63_3

36. Riboflavin kinase, EC 2.7.1.26
   ATP + Riboflavin C17H20N4O6 => ADP + FMN C17H19N4O9P + H+  (cytosol)
   Genes: k141_107_16

37. FMN adenylyltransferase, EC 2.7.7.2
   ATP + FMN C17H19N4O9P + H+ => FAD + Diphosphate  (cytosol)
   Genes: k141_107_16

38. FMN reductase, EC 1.5.1.-, 1.5.1.36, 1.5.1.39, 1.5.1.41, 1.5.1.42
   FMN C17H19N4O9P + H+ + NADH => Reduced FMN + NAD+  (cytosol)
   Genes: k141_74_8

39. Aspartate 1-decarboxylase, EC 4.1.1.11, 4.1.1.15
   L-Aspartate + H+ => Beta-Alanine + CO2  (cytosol)
   Genes: k141_4_3

40. Pantothenate synthase, EC 6.3.2.1
   Beta-Alanine + ATP + (R)-Pantoate => AMP + H+ + (R)-Pantothenate + Diphosphate  (cytosol)
   Genes: k141_11_4

41. Pantothenate kinase, EC 2.7.1.33
   ATP + (R)-Pantothenate => D-4'-Phosphopantothenate + ADP + H+  (cytosol)
   Genes: k141_55_26

42. Phosphopantothenate-cysteine ligase, EC 6.3.2.5
   D-4'-Phosphopantothenate + CTP + L-Cysteine => N-((R)-4-Phosphopantothenoyl)-L-cysteine + CMP + H+ + Diphosphate  (cytosol)
   Genes: k141_149_22

43. Phosphopantothenoylcysteine decarboxylase, EC 4.1.1.36
   N-((R)-4-Phosphopantothenoyl)-L-cysteine + H+ => CO2 + Pantetheine 4'-phosphate  (cytosol)
   Genes: k141_149_22

44. Pantetheine-phosphate adenylyltransferase, EC 2.7.7.3
   ATP + H+ + Pantetheine 4'-phosphate => Dephospho-CoA + Diphosphate  (cytosol)
   Genes: k141_200_37

45. Dephospho-CoA kinase, EC 2.7.1.24
   ATP + Dephospho-CoA => ADP + CoA + H+  (cytosol)
   Genes: k141_108_49

46. L-aspartate oxidase
   L-Aspartate + Ubiquinone-8 => H+ + Iminoaspartate + Ubiquinol-8  (cytosol)
   Genes: k141_193_39

47. Quinolinate synthase, EC 2.5.1.72
   Dihydroxyacetone phosphate + Iminoaspartate => 2 H2O + Phosphate + Quinolinate  (cytosol)
   Genes: k141_193_41

48. Nicotinate-nucleotide diphosphorylase (carboxylating), EC 2.4.2.19
   2 H+ + 5-Phospho-alpha-D-ribose 1-diphosphate + Quinolinate => CO2 + Nicotinate D-ribonucleotide + Diphosphate  (cytosol)
   Genes: k141_193_40

49. L-aspartate oxidase
   L-Aspartate + Menaquinone 8 => H+ + Iminoaspartate + Menaquinol 8  (cytosol)
   Genes: k141_193_39

50. L-aspartate oxidase, EC 1.5.99
   L-Aspartate + Fumarate => H+ + Iminoaspartate + Succinate  (cytosol)
   Genes: k141_193_38 or k141_193_39

51. L-aspartate oxidase, EC 1.4.3.16
   L-Aspartate + O2 => Hydrogen peroxide + H+ + Iminoaspartate  (cytosol)
   Genes: k141_193_39

52. 4-(cytidine 5'-diphospho)-2-C-methyl-D-erythritol kinase, EC 2.7.1.148
   4-(cytidine 5'-diphospho)-2-C-methyl-D-erythritol + ATP => 2-phospho-4-(cytidine 5'-diphospho)-2-C-methyl-D-erythritol + ADP + H+  (cytosol)
   Genes: k141_176_30

53. 2-C-methyl-D-erythritol 2,4-cyclodiphosphate synthase, EC 4.6.1.12
   2-phospho-4-(cytidine 5'-diphospho)-2-C-methyl-D-erythritol => 2-C-methyl-D-erythritol 2,4-cyclodiphosphate + CMP  (cytosol)

54. 3,4-Dihydroxy-2-butanone-4-phosphate synthase, EC 4.1.99.12
   D-Ribulose 5-phosphate => 3,4-dihydroxy-2-butanone 4-phosphate + Formate  (cytosol)

55. 1-hydroxy-2-methyl-2-(E)-butenyl 4-diphosphate reductase (dmpp), EC 1.17.1.2
   1-hydroxy-2-methyl-2-(E)-butenyl 4-diphosphate + H+ + NADH => Dimethylallyl diphosphate + H2O + NAD+  (cytosol)
   Genes: k141_11_3

56. Dimethylallyltranstransferase, EC 2.5.1.1
   Dimethylallyl diphosphate + Isopentenyl diphosphate => Geranyl diphosphate + Diphosphate  (cytosol)
   Genes: k141_133_36 or k141_68_17

57. Geranyltranstransferase, EC 2.5.1.10
   Geranyl diphosphate + Isopentenyl diphosphate => Farnesyl diphosphate + Diphosphate  (cytosol)
   Genes: k141_107_28 or k141_133_36 or k141_68_17

58. Octaprenyl pyrophosphate synthase, EC 2.5.1.90
   Farnesyl diphosphate + 5 Isopentenyl diphosphate => All-trans-Octaprenyl diphosphate + 5 Diphosphate  (cytosol)
   Genes: k141_68_17

59. 1,4-dihydroxy-2-naphthoate octaprenyltransferase, EC 2.5.1.74
   1,4-Dihydroxy-2-naphthoate + H+ + All-trans-Octaprenyl diphosphate => 2-Demethylmenaquinol 8 + CO2 + Diphosphate  (cytosol)
   Genes: k141_75_12

60. S-adenosylmethione:2-demthylmenaquinole methyltransferase (menaquinone 8), EC 2.1.1.163
   2-Demethylmenaquinol 8 + S-Adenosyl-L-methionine => S-Adenosyl-L-homocysteine + H+ + Menaquinol 8  (cytosol)

61. Hydroxybenzoate octaprenyltransferase, EC 2.5.1.39
   4-Hydroxybenzoate + All-trans-Octaprenyl diphosphate => 3-Octaprenyl-4-hydroxybenzoate + Diphosphate  (cytosol)

62. Octaprenyl-hydroxybenzoate decarboxylase, EC 4.1.1.98
   3-Octaprenyl-4-hydroxybenzoate + H+ => 2-Octaprenylphenol + CO2  (cytosol)
   Genes: k141_75_12

63. 2-Octaprenylphenol hydroxylase
   2-Octaprenylphenol + 0.5 O2 => 2-Octaprenyl-6-hydroxyphenol  (cytosol)
   Genes: k141_124_12

64. Undecaprenyl diphosphate synthase, EC 2.5.1.31
   Farnesyl diphosphate + 8 Isopentenyl diphosphate + H+ => 8 Diphosphate + Undecaprenyl diphosphate  (cytosol)
   Genes: k141_107_28 or (k141_107_28 and k141_68_17)

65. Isopentenyl-diphosphate D-isomerase, EC 5.3.3.2
   Isopentenyl diphosphate <=> Dimethylallyl diphosphate  (cytosol)
   Genes: k141_23_6

66. Erythrose 4-phosphate dehydrogenase, EC 1.2.1.72
   D-Erythrose 4-phosphate + H2O + NAD+ <=> 4-Phospho-D-erythronate + 2 H+ + NADH  (cytosol)
   Genes: k141_106_13

67. GDP diphosphokinase, EC 2.7.6.5
   ATP + GDP => AMP + H+ + Guanosine 3',5'-bis(diphosphate)  (cytosol)
   Genes: k141_142_38 or k141_40_28

68. Guanosine-3',5'-bis(diphosphate) 3'-diphosphatase, EC 3.1.7.2
   H2O + Guanosine 3',5'-bis(diphosphate) => GDP + Diphosphate  (cytosol)
   Genes: k141_142_38 or k141_40_28

69. Glutathione oxidoreductase, EC 1.8.1.7
   Oxidized glutathione + H+ + NADPH <=> 2 Reduced glutathione + NADP+  (cytosol)
   Genes: k141_145_5 or k141_31_59

70. Glutathione hydralase (periplasmic), EC 3.4.19.13
   Reduced glutathione + H2O => Cys Gly + L-Glutamate  (periplasm)

71. GTP cyclohydrolase I, EC 3.5.4.16
   GTP + H2O => 2-Amino-4-hydroxy-6-(erythro-1,2,3-trihydroxypropyl)dihydropteridine triphosphate + Formate + H+  (cytosol)

72. Dihydroneopterin triphosphate pyrophosphatase, EC 3.6.1.67
   2-Amino-4-hydroxy-6-(erythro-1,2,3-trihydroxypropyl)dihydropteridine triphosphate + H2O => Dihydroneopterin monophosphate + H+ + Diphosphate  (cytosol)
   Genes: k141_11_6 or k141_141_4 or k141_192_5 or k141_9_20

73. Dihydroneopterin monophosphate dephosphorylase, EC 3.6.1.-
   Dihydroneopterin monophosphate + H2O => Dihydroneopterin + Phosphate  (cytosol)
   Genes: k141_11_6 or k141_192_5 or k141_9_20

74. GTP diphosphokinase, EC 2.7.6.5
   ATP + GTP => AMP + Guanosine 3'-diphosphate 5'-triphosphate + H+  (cytosol)
   Genes: k141_142_38 or k141_40_28

75. Guanosine 3'-diphosphate 5'-triphosphate 3'-diphosphatase, EC 3.1.7.2
   Guanosine 3'-diphosphate 5'-triphosphate + H2O => GTP + Diphosphate  (cytosol)
   Genes: k141_40_28

76. Hydroxymethylpyrimidine kinase (ATP), EC 2.7.1.49
   4-Amino-5-hydroxymethyl-2-methylpyrimidine + ATP => 4-Amino-2-methyl-5-phosphomethylpyrimidine + ADP + H+  (cytosol)
   Genes: k141_11_63 or k141_140_3

77. Phosphomethylpyrimidine kinase, EC 2.7.4.7
   4-Amino-2-methyl-5-phosphomethylpyrimidine + ATP => 2-Methyl-4-amino-5-hydroxymethylpyrimidine diphosphate + ADP  (cytosol)
   Genes: k141_106_24 or k141_11_63 or k141_140_3

78. 2-Methyl-4-amino-5-hydroxymethylpyrimidine diphosphatase
   2-Methyl-4-amino-5-hydroxymethylpyrimidine diphosphate + H2O => 4-Amino-2-methyl-5-phosphomethylpyrimidine + H+ + Phosphate  (cytosol)
   Genes: k141_142_78 or k141_179_48 or k141_89_3

79. Isochorismate synthase, EC 5.4.4.2
   Chorismate <=> Isochorismate  (cytosol)

80. Isochorismatase, EC 3.3.2.1
   H2O + Isochorismate => 2,3-Dihydro-2,3-dihydroxybenzoate + Pyruvate  (cytosol)

81. 2,3-dihydro-2,3-dihydroxybenzoate dehydrogenase, EC 1.3.1.28
   2,3-Dihydro-2,3-dihydroxybenzoate + NAD+ <=> 2,3-Dihydroxybenzoate + H+ + NADH  (cytosol)
   Genes: k141_105_43 or k141_179_66

82. 1-hydroxy-2-methyl-2-(E)-butenyl 4-diphosphate reductase (ipdp), EC 1.17.1.2
   1-hydroxy-2-methyl-2-(E)-butenyl 4-diphosphate + H+ + NADH => H2O + Isopentenyl diphosphate + NAD+  (cytosol)
   Genes: k141_11_3

83. Lipoate-ATP adenylate transferase, EC 2.7.7.63, 6.3.1.20
   ATP + Lipoate + H+ => Lipoyl-AMP + Diphosphate  (cytosol)
   Genes: k141_31_20

84. Lipoyl-adenylate protein ligase
   Lipoyl-AMP => AMP + Lipoate (protein bound)  (cytosol)
   Genes: k141_133_12 or k141_31_20

85. L threonine kinase, EC 2.7.1.177
   ATP + L-Threonine => ADP + H+ + L-Threonine O-3-phosphate  (cytosol)
   Genes: k141_176_10

86. L threonine phosphate decarboxylase, EC 4.1.1.81
   H+ + L-Threonine O-3-phosphate => D-1-Aminopropan-2-ol O-phosphate + CO2  (cytosol)
   Genes: k141_33_50

87. 3-methyl-2-oxobutanoate hydroxymethyltransferase, EC 2.1.2.11
   3-Methyl-2-oxobutanoate + H2O + 5,10-Methylenetetrahydrofolate => 2-Dehydropantoate + 5,6,7,8-Tetrahydrofolate  (cytosol)

88. 2-dehydropantoate 2-reductase, EC 1.1.1.169
   2-Dehydropantoate + H+ + NADPH => NADP+ + (R)-Pantoate  (cytosol)
   Genes: k141_29_49

89. NAD diphosphatase, EC 3.6.1.22, 3.6.1.9
   H2O + NAD+ => AMP + 2 H+ + NMN  (cytosol)
   Genes: k141_155_20

90. Nicotinamide-nucleotide adenylyltransferase, EC 2.7.7.1, 2.7.7.18
   ATP + H+ + NMN => NAD+ + Diphosphate  (cytosol)
   Genes: k141_105_30

91. NMN nucleosidase, EC 3.2.2.14
   H2O + NMN => H+ + Nicotinamide + Alpha-D-Ribose 5-phosphate  (cytosol)
   Genes: k141_106_4

92. Nicotinamidase, EC 3.5.1.19
   H2O + Nicotinamide => Nicotinate + Ammonium  (cytosol)
   Genes: k141_141_1 or k141_142_35

93. Nicotinic acid mononucleotide pyrophosphorylase, EC 6.3.4.21
   ATP + H2O + Nicotinate + 5-Phospho-alpha-D-ribose 1-diphosphate => ADP + Nicotinate D-ribonucleotide + Phosphate + Diphosphate  (cytosol)
   Genes: k141_192_13

94. NAD kinase, EC 2.7.1.23
   ATP + NAD+ => ADP + H+ + NADP+  (cytosol)
   Genes: k141_142_39

95. NAD nucleosidase, EC 3.2.2.5, 3.2.2.6, 3.5.1.-
   H2O + NAD+ => ADPribose + H+ + Nicotinamide  (cytosol)

96. NAD synthase (nh3), EC 6.3.1.5, 6.3.5.1
   ATP + Deamino-NAD+ + Ammonium => AMP + H+ + NAD+ + Diphosphate  (cytosol)
   Genes: k141_192_14

97. PNCDC, EC 4.1.1.30
   H+ + N-Pantothenoylcysteine => CO2 + Pantetheine  (cytosol)
   Genes: k141_55_26

98. O-succinylbenzoate-CoA synthase, EC 4.2.1.113
   2-Succinyl-6-hydroxy-2,4-cyclohexadiene-1-carboxylate => H2O + O-Succinylbenzoate  (cytosol)

99. O-succinylbenzoate-CoA ligase, EC 6.2.1.26
   ATP + CoA + O-Succinylbenzoate => AMP + Diphosphate + O-Succinylbenzoyl-CoA  (cytosol)
   Genes: k141_133_5

100. Naphthoate synthase, EC 4.1.3.36
   O-Succinylbenzoyl-CoA => CoA + 1,4-Dihydroxy-2-naphthoate  (cytosol)

101. Thiamin pyrophosphatase, EC 3.6.1.-, 3.6.1.15
   H2O + Thiamine diphosphate => H+ + Phosphate + Thiamin monophosphate  (cytosol)
   Genes: k141_193_47 or k141_53_12

102. Pyridoxine 5-phosphate phosphatase, EC 3.1.3.74
   H2O + Pyridoxine 5'-phosphate => Phosphate + Pyridoxine  (cytosol)
   Genes: k141_149_5 or k141_193_47

103. Pyridoxine kinase, EC 2.7.1.35
   ATP + Pyridoxine => ADP + H+ + Pyridoxine 5'-phosphate  (cytosol)
   Genes: k141_11_63

Genes: k141_142_78, k141_179_48, k141_89_3, k141_29_44, k141_57_3, k141_176_30, k141_141_2, k141_54_1, k141_74_22, k141_200_4, k141_74_23, k141_33_43, k141_193_44, k141_4_3, k141_193_39, k141_193_38, k141_88_11, k141_105_43, k141_179_66, k141_107_15, k141_31_11, k141_31_12, k141_72_5, k141_208_2, k141_75_12, k141_133_36, k141_68_17, k141_11_3, k141_11_6, k141_192_5, k141_9_20, k141_141_4, k141_108_49, k141_29_49, k141_140_69, k141_106_13, k141_63_3, k141_107_16, k141_74_8, k141_142_38, k141_40_28, k141_100_6, k141_107_28, k141_145_5, k141_31_59, k141_11_63, k141_140_3, k141_193_47, k141_23_6, k141_133_12, k141_31_20, k141_176_10, k141_155_20, k141_142_39, k141_192_14, k141_192_13, k141_105_30, k141_106_4, k141_141_1, k141_142_35, k141_193_40, k141_124_12, k141_11_4, k141_149_5, k141_106_24, k141_55_26, k141_149_22, k141_33_41, k141_200_37, k141_193_41, k141_133_5, k141_53_12, k141_33_50, k141_33_5, k141_33_64, k141_208_24, k141_36_14